Cardiolipin Biosynthesis CL(16:0/14:0/18:4(6Z,9Z,12Z,15Z)/14:0) (SMP0205743)

Organism: Homo sapiens
Category: Metabolite Pathway / Metabolic

Description:
Cardiolipin (CL) is an important component of the inner mitochondrial membrane where it constitutes about 20% of the total lipid composition. It is essential for the optimal function of numerous enzymes that are involved in mitochondrial energy metabolism (Wikipedia). Cardiolipin biosynthesis occurs mainly in the mitochondria, but there also exists an alternative synthesis route for CDP-diacylglycerol that takes place in the endoplasmic reticulum. This second route may supplement this pathway. All membrane-localized enzymes are coloured dark green in the image. First, dihydroxyacetone phosphate (or glycerone phosphate) from glycolysis is used by the cytosolic enzyme glycerol-3-phosphate dehydrogenase [NAD(+)] to synthesize sn-glycerol 3-phosphate. Second, the mitochondrial outer membrane enzyme glycerol-3-phosphate acyltransferase esterifies an acyl-group to the sn-1 position of sn-glycerol 3-phosphate to form 1-acyl-sn-glycerol 3-phosphate (lysophosphatidic acid or LPA). Third, the enzyme 1-acyl-sn-glycerol-3-phosphate acyltransferase converts LPA into phosphatidic acid (PA or 1,2-diacyl-sn-glycerol 3-phosphate) by esterifying an acyl-group to the sn-2 position of the glycerol backbone. PA is then transferred to the inner mitochondrial membrane to continue cardiolipin synthesis. Fourth, magnesium-dependent phosphatidate cytidylyltransferase catalyzes the conversion of PA into CDP-diacylglycerol. Fifth, CDP-diacylglycerol--glycerol-3-phosphate 3-phosphatidyltransferase synthesizes phosphatidylglycerophosphate (PGP). Sixth, phosphatidylglycerophosphatase and protein-tyrosine phosphatase dephosphorylates PGP to form phosphatidylglycerol (PG). Last, cardiolipin synthase catalyzes the synthesis of cardiolipin by transferring a phosphatidyl group from a second CDP-diacylglycerol to PG. It requires a divalent metal cation cofactor.

Proteins:
Glycerol-3-phosphate dehydrogenase [NAD(+)], cytoplasmic (GPD1, P21695); 1-Acyl-sn-glycerol-3-phosphate acyltransferase epsilon (AGPAT5, Q9NUQ2); Phosphatidate cytidylyltransferase 2 (CDS2, O95674); CDP-diacylglycerol--glycerol-3-phosphate 3-phosphatidyltransferase, mitochondrial (PGS1, Q32NB8); Phosphatidylglycerophosphatase and protein-tyrosine phosphatase 1 (PTPMT1, Q8WUK0); Cardiolipin synthase (CRLS1, Q9UJA2); Glycerol-3-phosphate acyltransferase

Genes in the diagram:
GPAM

Metabolites:
CDP-DG(16:0/14:0); Coenzyme A; Cytidine monophosphate; Cytidine triphosphate; Dihydroxyacetone phosphate; Glycerol 3-phosphate; Hydrogen Ion; LysoPA(16:0/0:0); NAD; NADH; PA(16:0/14:0); PG(16:0/16:0); PGP(16:0/14:0); Phosphate; Pyrophosphate; Tetradecanoyl-CoA ; Water

Reactions among these elements:
1. Dihydroxyacetone phosphate + NADH => Glycerol 3-phosphate + NAD; enzyme: Glycerol-3-phosphate dehydrogenase [NAD(+)], cytoplasmic (GPD1)

References:
PMID 16678169, PMID 21173190, PMID 22409430, PMID 18238778, PMID 16460752, PMID 24549054, PMID 7772607, PMID 14702039, PMID 17974005